# Microbial metabolism in diverse environments - Planctobacterium marinum (part 2 of 2)
KEGG pathway pmaw01120
Organism: Planctobacterium marinum (Prokaryotes > Bacteria > other Gammaproteobacteria > Planctobacterium)
The steps and any description are KEGG's general ones. This genome's genes are matched to them by orthology.
Only part of this genome's gene assignments is listed here.

[Further reactions]
  Pyruvate <=> Acetyl-CoA. Pyruvate + CoA + NAD+ <=> Acetyl-CoA + CO2 + NADH + H+ (R00209, EC 1.2.1.104). Catalysed by pyruvate dehydrogenase E1 component: aceE (MACH26_11400); dihydrolipoyl dehydrogenase: lpdA (MACH26_11420); pyruvate dehydrogenase E2 component (dihydrolipoyllysine-residue acetyltransferase): aceF (MACH26_11410).
  L-Glutamate <=> L-Glutamine. 2 L-Glutamate + NADP+ <=> L-Glutamine + 2-Oxoglutarate + NADPH + H+ (R00114, EC 1.4.1.13). Catalysed by glutamate synthase (NADPH) large chain: gltB; glutamate synthase (NADPH) small chain: gltD.
  L-Glutamate <=> 2-Oxoglutarate. L-Glutamate + NAD+ + H2O <=> 2-Oxoglutarate + Ammonia + NADH + H+ (R00243, EC 1.4.1.2). Catalysed by glutamate dehydrogenase: MACH26_19310.
  2-Oxoglutarate <=> Succinyl-CoA. 2-Oxoglutarate + CoA + NAD+ <=> Succinyl-CoA + CO2 + NADH + H+ (R08549, EC 1.2.1.105). Catalysed by 2-oxoglutarate dehydrogenase E1 component: sucA (MACH26_23780); dihydrolipoyl dehydrogenase: lpdA; 2-oxoglutarate dehydrogenase E2 component (dihydrolipoamide succinyltransferase): sucB (MACH26_23770).
  L-Glutamate <=> L-Glutamyl-tRNA(Glu). tRNA(Glu) + L-Glutamate + ATP <=> L-Glutamyl-tRNA(Glu) + Diphosphate + AMP (R05578, EC 6.1.1.17). Catalysed by glutamyl-tRNA synthetase: gltX (MACH26_16460).
  L-Glutamyl-tRNA(Glu) <=> (S)-4-Amino-5-oxopentanoate. L-Glutamyl-tRNA(Glu) + NADPH + H+ <=> (S)-4-Amino-5-oxopentanoate + tRNA(Glu) + NADP+ (R04109, EC 1.2.1.70). Catalysed by glutamyl-tRNA reductase: hemA (MACH26_19680).
  (S)-4-Amino-5-oxopentanoate <=> 5-Aminolevulinate. 5-Aminolevulinate <=> (S)-4-Amino-5-oxopentanoate (R02272, EC 5.4.3.8). Catalysed by glutamate-1-semialdehyde 2,1-aminomutase: hemL (MACH26_08450).
  5-Aminolevulinate <=> Porphobilinogen. 2 5-Aminolevulinate <=> Porphobilinogen + 2 H2O (R00036, EC 4.2.1.24). Catalysed by porphobilinogen synthase: hemB (MACH26_40820).
  Porphobilinogen <=> Hydroxymethylbilane. 4 Porphobilinogen + H2O <=> Hydroxymethylbilane + 4 Ammonia (R00084, EC 2.5.1.61). Catalysed by hydroxymethylbilane synthase: hemC (MACH26_01320).
  Hydroxymethylbilane <=> Uroporphyrinogen III. Hydroxymethylbilane <=> Uroporphyrinogen III + H2O (R03165, EC 4.2.1.75). Catalysed by uroporphyrinogen-III synthase: MACH26_01330.
  Uroporphyrinogen III <=> Precorrin 2. 2 S-Adenosyl-L-methionine + Uroporphyrinogen III <=> 2 S-Adenosyl-L-homocysteine + Precorrin 2 (R03194, EC 2.1.1.107). Catalysed by uroporphyrin-III C-methyltransferase / precorrin-2 dehydrogenase / sirohydrochlorin ferrochelatase: cysG (MACH26_07570), MACH26_41180; uroporphyrin-III C-methyltransferase: MACH26_01340.
  Precorrin 2 <=> Sirohydrochlorin. Precorrin 2 + NAD+ <=> Sirohydrochlorin + NADH + H+ (R03947, EC 1.3.1.76). Catalysed by uroporphyrin-III C-methyltransferase / precorrin-2 dehydrogenase / sirohydrochlorin ferrochelatase: cysG, MACH26_41180.
  Isocitrate <=> Glyoxylate. Isocitrate <=> Succinate + Glyoxylate (R00479, EC 4.1.3.1). Catalysed by isocitrate/methylisocitrate lyase: MACH26_34040.
  Isocitrate <=> 2-Oxoglutarate. Isocitrate + NAD+ <=> 2-Oxoglutarate + CO2 + NADH + H+ (R00709, EC 1.1.1.41). Catalysed by isocitrate dehydrogenase (NAD+): MACH26_31660.
  3-Phospho-D-glycerate <=> 3-Phosphonooxypyruvate. 3-Phospho-D-glycerate + NAD+ <=> 3-Phosphonooxypyruvate + NADH + H+ (R01513, EC 1.1.1.95). Catalysed by D-3-phosphoglycerate dehydrogenase / 2-oxoglutarate reductase: MACH26_13500, MACH26_36820.
  Glycerone phosphate <=> Methylglyoxal. Glycerone phosphate <=> Methylglyoxal + Orthophosphate (R01016, EC 4.2.3.3). Catalysed by methylglyoxal synthase: mgsA (MACH26_37530).
  D-Ribose 5-phosphate <=> 5-Phospho-alpha-D-ribose 1-diphosphate. ATP + D-Ribose 5-phosphate <=> AMP + 5-Phospho-alpha-D-ribose 1-diphosphate (R01049, EC 2.7.6.1). Catalysed by ribose-phosphate pyrophosphokinase: prs (MACH26_19650).
  Glutaconyl-1-CoA <=> Crotonoyl-CoA. Glutaconyl-1-CoA <=> Crotonoyl-CoA + CO2 (R03028, EC 1.3.8.6, 7.2.4.5). Catalysed by carboxybiotin decarboxylase: MACH26_11810.
  D-Lysine <=> 6-Amino-2-oxohexanoate. D-Lysine + 2-Oxo acid <=> 6-Amino-2-oxohexanoate + D-Amino acid (R02851, EC 2.6.1.21). Catalysed by D-alanine transaminase: MACH26_23460.
  L-Serine <=> O-Acetyl-L-serine. L-Serine + Acetyl-CoA <=> O-Acetyl-L-serine + CoA (R00586, EC 2.3.1.30). Catalysed by serine O-acetyltransferase: cysE_1 (MACH26_29960), cysE_2 (MACH26_33680).
  Hydrogen sulfide + O-Acetyl-L-serine <=> Acetate + L-Cysteine. O-Acetyl-L-serine + Hydrogen sulfide <=> L-Cysteine + Acetate (R00897, EC 2.5.1.47). Catalysed by cysteine synthase: cysK (MACH26_18070), MACH26_28770.
  L-Serine <=> 5,10-Methylenetetrahydromethanopterin. L-Serine + 5,6,7,8-Tetrahydromethanopterin <=> 5,10-Methylenetetrahydromethanopterin + Glycine + H2O (R09099, EC 2.1.2.1). Catalysed by glycine hydroxymethyltransferase: glyA.
  2-Phospho-D-glycerate <=> 3-Phospho-D-glycerate (R01518, EC 5.4.2.11). Catalysed by 2,3-bisphosphoglycerate-dependent phosphoglycerate mutase: gpmA (MACH26_21170).
  alpha-D-Glucose 6-phosphate <=> beta-D-Fructose 6-phosphate (R02740, EC 5.3.1.9). Catalysed by glucose-6-phosphate isomerase: pgi.
  4-Maleylacetoacetate <=> 4-Fumarylacetoacetate (R03181, EC 5.2.1.2). Catalysed by maleylacetoacetate isomerase: maiA (MACH26_12490).
  4-Hydroxybenzoate <=> Phenol. 4-Hydroxybenzoate <=> Phenol + CO2 (R01238, EC 4.1.1.61). Catalysed by flavin prenyltransferase: ubiX (MACH26_36870).
  S-(Hydroxymethyl)glutathione <=> S-Formylglutathione. S-(Hydroxymethyl)glutathione + NAD+ <=> S-Formylglutathione + NADH + H+ (R06983, EC 1.1.1.284). Catalysed by S-(hydroxymethyl)glutathione dehydrogenase / alcohol dehydrogenase: frmA (MACH26_04880).
  S-Formylglutathione <=> Formate. S-Formylglutathione + H2O <=> Formate + Glutathione (R00527, EC 3.1.2.12). Catalysed by S-formylglutathione hydrolase: frmB (MACH26_04890).
  D-Gluconic acid <=> 6-Phospho-D-gluconate. ATP + D-Gluconic acid <=> ADP + 6-Phospho-D-gluconate (R01737, EC 2.7.1.12). Catalysed by gluconokinase: idnK (MACH26_02940).
  L-Aspartate 4-semialdehyde <=> (2S,4S)-4-Hydroxy-2,3,4,5-tetrahydrodipicolinate. L-Aspartate 4-semialdehyde + Pyruvate <=> (2S,4S)-4-Hydroxy-2,3,4,5-tetrahydrodipicolinate + H2O (R10147, EC 4.3.3.7). Catalysed by 4-hydroxy-tetrahydrodipicolinate synthase: dapA_2 (MACH26_21930), MACH26_41490.
  3-Hydroxypimeloyl-CoA <=> 3-Oxopimeloyl-CoA. 3-Hydroxypimeloyl-CoA + NAD+ <=> 3-Oxopimeloyl-CoA + NADH + H+ (R05305, EC 1.1.1.35). Catalysed by 3-hydroxyacyl-CoA dehydrogenase / enoyl-CoA hydratase / 3-hydroxybutyryl-CoA epimerase: fadJ; 3-hydroxyacyl-CoA dehydrogenase / enoyl-CoA hydratase / 3-hydroxybutyryl-CoA epimerase / enoyl-CoA isomerase: fadB.
  3-Oxopimeloyl-CoA <=> Glutaryl-CoA. 3-Oxopimeloyl-CoA + CoA <=> Glutaryl-CoA + Acetyl-CoA (R05586, EC 2.3.1.16). Catalysed by acetyl-CoA acyltransferase: fadA, fadI.
  Xanthine <=> Urate. Xanthine + NAD+ + H2O <=> Urate + NADH + H+ (R02103, EC 1.17.1.4). Catalysed by xanthine dehydrogenase small subunit: MACH26_19530; xanthine dehydrogenase large subunit: xdhB (MACH26_19520).
  5-Hydroxyisourate <=> 5-Hydroxy-2-oxo-4-ureido-2,5-dihydro-1H-imidazole-5-carboxylate. 5-Hydroxyisourate + H2O <=> 5-Hydroxy-2-oxo-4-ureido-2,5-dihydro-1H-imidazole-5-carboxylate (R06601, EC 3.5.2.17). Catalysed by 5-hydroxyisourate hydrolase: MACH26_19490.
  5-Hydroxy-2-oxo-4-ureido-2,5-dihydro-1H-imidazole-5-carboxylate <=> (S)-Allantoin. 5-Hydroxy-2-oxo-4-ureido-2,5-dihydro-1H-imidazole-5-carboxylate <=> (S)-Allantoin + CO2 (R06604, EC 4.1.1.97). Catalysed by 2-oxo-4-hydroxy-4-carboxy-5-ureidoimidazoline decarboxylase: MACH26_19500.
  (S)-Allantoin <=> Allantoate. (S)-Allantoin + H2O <=> Allantoate (R02425, EC 3.5.2.5). Catalysed by allantoinase: MACH26_19550.
  Ammonia <=> L-Glutamine. ATP + L-Glutamate + Ammonia <=> ADP + Orthophosphate + L-Glutamine (R00253, EC 6.3.1.2). Catalysed by glutamine synthetase: glnA (MACH26_06250).
  Allantoate <=> (S)-Ureidoglycine. Allantoate + H2O <=> (S)-Ureidoglycine + Ammonia + CO2 (R02423, EC 3.5.3.9). Catalysed by allantoate deiminase: MACH26_20420.
  Acrylic acid <=> Acrylamide. Acrylic acid + Ammonia <=> Acrylamide + H2O (R05551, EC 3.5.1.4). Catalysed by amidase: MACH26_20460, gatAX (MACH26_34490).
  3'-Phosphoadenylyl sulfate <=> Adenylyl sulfate. 3'-Phosphoadenylyl sulfate + H2O <=> Adenylyl sulfate + Orthophosphate (R00508, EC 3.1.3.7). Catalysed by 3'(2'), 5'-bisphosphate nucleotidase: MACH26_01070, cysQ (MACH26_17220).
  Thiosulfate <=> Sulfite. Thiosulfate + Cyanide ion <=> Sulfite + Thiocyanate (R01931, EC 2.8.1.1). Catalysed by thiosulfate/3-mercaptopyruvate sulfurtransferase: MACH26_29300; thiosulfate sulfurtransferase: glpE (MACH26_00670).
  Parapyruvate <=> Pyruvate. Parapyruvate <=> 2 Pyruvate (R00008, EC 4.1.3.17). Catalysed by 4-hydroxy-4-methyl-2-oxoglutarate aldolase: MACH26_41850.
  D-Glucose 1-phosphate <=> UDP-glucose. UTP + D-Glucose 1-phosphate <=> Diphosphate + UDP-glucose (R00289, EC 2.7.7.9). Catalysed by UTP--glucose-1-phosphate uridylyltransferase: MACH26_31680.
  UDP-glucose <=> UDP-glucuronate. UDP-glucose + H2O + 2 NAD+ <=> UDP-glucuronate + 2 NADH + 2 H+ (R00286, EC 1.1.1.22). Catalysed by UDPglucose 6-dehydrogenase: ugd (MACH26_31690).
  4-Carboxy-4-hydroxy-2-oxoadipate <=> Pyruvate + Oxaloacetate. 4-Carboxy-4-hydroxy-2-oxoadipate <=> Oxaloacetate + Pyruvate (R00350, EC 4.1.3.17). Catalysed by 4-hydroxy-4-methyl-2-oxoglutarate aldolase: MACH26_41850.
  O-Phospho-L-serine <=> L-Serine. O-Phospho-L-serine + H2O <=> L-Serine + Orthophosphate (R00582, EC 3.1.3.3). Catalysed by phosphoserine phosphatase: MACH26_27290.
  (R)-Lactate <=> Pyruvate. (R)-Lactate + NAD+ <=> Pyruvate + NADH + H+ (R00704, EC 1.1.1.28). Catalysed by D-lactate dehydrogenase: MACH26_18670.
  Ethanol <=> Acetaldehyde. Ethanol + NAD+ <=> Acetaldehyde + NADH + H+ (R00754, EC 1.1.1.1). Catalysed by S-(hydroxymethyl)glutathione dehydrogenase / alcohol dehydrogenase: frmA.
  D-Fructose 1-phosphate <=> Glycerone phosphate. D-Fructose 1-phosphate <=> Glycerone phosphate + D-Glyceraldehyde (R02568, EC 4.1.2.13). Catalysed by fructose-bisphosphate aldolase, class I: MACH26_13420; fructose-bisphosphate aldolase, class II: fbaA.
  alpha-D-Glucose <=> beta-D-Glucose (R01602, EC 5.1.3.3). Catalysed by aldose 1-epimerase: galM (MACH26_21060).
  beta-D-Glucose <=> beta-D-Glucose 6-phosphate. ATP + beta-D-Glucose <=> ADP + beta-D-Glucose 6-phosphate (R01600, EC 2.7.1.2). Catalysed by glucokinase: glk (MACH26_14740).
  beta-D-Glucose <=> beta-D-Glucose 6-phosphate. Polyphosphate + beta-D-Glucose <=> Polyphosphate + beta-D-Glucose 6-phosphate (R02187, EC 2.7.1.63). Catalysed by polyphosphate glucokinase: MACH26_11710.
  alpha-D-Glucose <=> alpha-D-Glucose 6-phosphate. ATP + alpha-D-Glucose <=> ADP + alpha-D-Glucose 6-phosphate (R01786, EC 2.7.1.2). Catalysed by glucokinase: glk.
  alpha-D-Glucose <=> alpha-D-Glucose 6-phosphate. Polyphosphate + alpha-D-Glucose <=> Polyphosphate + alpha-D-Glucose 6-phosphate (R02189, EC 2.7.1.63). Catalysed by polyphosphate glucokinase: MACH26_11710.
  D-Glucose 1-phosphate <=> alpha-D-Glucose 6-phosphate (R00959, EC 5.4.2.2). Catalysed by phosphoglucomutase: pgm (MACH26_23390).
  Butanoyl-CoA <=> Crotonoyl-CoA. Butanoyl-CoA + NAD+ <=> Crotonoyl-CoA + NADH + H+ (R01171, EC 1.3.1.44). Catalysed by enoyl-[acyl-carrier protein] reductase / trans-2-enoyl-CoA reductase (NAD+): fabV (MACH26_09490).
  Benzoyl phosphate <=> Benzoate. Benzoyl phosphate + H2O <=> Benzoate + Orthophosphate (R01421, EC 3.6.1.7). Catalysed by acylphosphatase: MACH26_18780.
  Pyridoxamine <=> Pyridoxal. Pyridoxamine + H2O + Oxygen <=> Pyridoxal + Ammonia + Hydrogen peroxide (R01710, EC 1.4.3.5). Catalysed by pyridoxamine 5'-phosphate oxidase: pdxH_1 (MACH26_15280), pdxH_2 (MACH26_27320).
  Pyridoxine <=> Pyridoxal. Pyridoxine + Oxygen <=> Pyridoxal + Hydrogen peroxide (R01711, EC 1.4.3.5). Catalysed by pyridoxamine 5'-phosphate oxidase: pdxH_1, pdxH_2.
  L-Homoserine <=> O-Phospho-L-homoserine. ATP + L-Homoserine <=> ADP + O-Phospho-L-homoserine (R01771, EC 2.7.1.39). Catalysed by homoserine kinase: thrB (MACH26_13000).
  O-Phospho-L-homoserine <=> L-Threonine. O-Phospho-L-homoserine + H2O <=> L-Threonine + Orthophosphate (R01466, EC 4.2.3.1). Catalysed by threonine synthase: MACH26_13010.
  L-Homoserine <=> L-Aspartate 4-semialdehyde. L-Homoserine + NAD+ <=> L-Aspartate 4-semialdehyde + NADH + H+ (R01773, EC 1.1.1.3). Catalysed by bifunctional aspartokinase / homoserine dehydrogenase 1: thrA.
  L-Homoserine <=> L-Aspartate 4-semialdehyde. L-Homoserine + NADP+ <=> L-Aspartate 4-semialdehyde + NADPH + H+ (R01775, EC 1.1.1.3). Catalysed by bifunctional aspartokinase / homoserine dehydrogenase 1: thrA.
  L-Homoserine <=> O-Succinyl-L-homoserine. Succinyl-CoA + L-Homoserine <=> CoA + O-Succinyl-L-homoserine (R01777, EC 2.3.1.46). Catalysed by homoserine O-acetyltransferase/O-succinyltransferase: MACH26_06700; homoserine O-succinyltransferase/O-acetyltransferase: metA (MACH26_16320).
  N-Succinyl-LL-2,6-diaminoheptanedioate <=> LL-2,6-Diaminoheptanedioate. N-Succinyl-LL-2,6-diaminoheptanedioate + H2O <=> Succinate + LL-2,6-Diaminoheptanedioate (R02734, EC 3.5.1.18). Catalysed by succinyl-diaminopimelate desuccinylase: dapE_1 (MACH26_11830), dapE_2 (MACH26_18110).
  LL-2,6-Diaminoheptanedioate <=> meso-2,6-Diaminoheptanedioate (R02735, EC 5.1.1.7). Catalysed by diaminopimelate epimerase: dapF (MACH26_04560).
  meso-2,6-Diaminoheptanedioate <=> L-Lysine. meso-2,6-Diaminoheptanedioate <=> L-Lysine + CO2 (R00451, EC 4.1.1.20). Catalysed by diaminopimelate decarboxylase: lysA (MACH26_04550).
  3-Hydroxy-3-(4-methylpent-3-en-1-yl)glutaryl-CoA <=> 7-Methyl-3-oxo-6-octenoyl-CoA. 3-Hydroxy-3-(4-methylpent-3-en-1-yl)glutaryl-CoA <=> 7-Methyl-3-oxo-6-octenoyl-CoA + Acetate (R08090, EC 4.1.3.4). Catalysed by hydroxymethylglutaryl-CoA lyase: mvaB (MACH26_23240).
  7-Methyl-3-oxo-6-octenoyl-CoA <=> 5-Methylhex-4-enoyl-CoA + Acetyl-CoA. 7-Methyl-3-oxo-6-octenoyl-CoA + CoA <=> 5-Methylhex-4-enoyl-CoA + Acetyl-CoA (R08091, EC 2.3.1.16). Catalysed by acetyl-CoA acyltransferase: fadA, fadI.
  (2E)-5-Methylhexa-2,4-dienoyl-CoA <=> 3-Hydroxy-5-methylhex-4-enoyl-CoA. (2E)-5-Methylhexa-2,4-dienoyl-CoA + H2O <=> 3-Hydroxy-5-methylhex-4-enoyl-CoA (R08093, EC 4.2.1.17). Catalysed by 3-hydroxyacyl-CoA dehydrogenase / enoyl-CoA hydratase / 3-hydroxybutyryl-CoA epimerase: fadJ; 3-hydroxyacyl-CoA dehydrogenase / enoyl-CoA hydratase / 3-hydroxybutyryl-CoA epimerase / enoyl-CoA isomerase: fadB.
  3-Hydroxy-5-methylhex-4-enoyl-CoA <=> 5-Methyl-3-oxo-4-hexenoyl-CoA. 3-Hydroxy-5-methylhex-4-enoyl-CoA + NAD+ <=> 5-Methyl-3-oxo-4-hexenoyl-CoA + NADH + H+ (R08094, EC 1.1.1.35). Catalysed by 3-hydroxyacyl-CoA dehydrogenase / enoyl-CoA hydratase / 3-hydroxybutyryl-CoA epimerase: fadJ; 3-hydroxyacyl-CoA dehydrogenase / enoyl-CoA hydratase / 3-hydroxybutyryl-CoA epimerase / enoyl-CoA isomerase: fadB.
  5-Methyl-3-oxo-4-hexenoyl-CoA <=> 3-Methylcrotonyl-CoA. 5-Methyl-3-oxo-4-hexenoyl-CoA + CoA <=> 3-Methylcrotonyl-CoA + Acetyl-CoA (R08095, EC 2.3.1.16). Catalysed by acetyl-CoA acyltransferase: fadA, fadI.
  O-Phospho-L-serine <=> 3-Phosphonooxypyruvate. O-Phospho-L-serine + 2-Oxoglutarate <=> 3-Phosphonooxypyruvate + L-Glutamate (R04173, EC 2.6.1.52). Catalysed by phosphoserine aminotransferase: MACH26_36830.
  2,3,4,5-Tetrahydrodipicolinate <=> (2S,4S)-4-Hydroxy-2,3,4,5-tetrahydrodipicolinate. 2,3,4,5-Tetrahydrodipicolinate + NAD+ + H2O <=> (2S,4S)-4-Hydroxy-2,3,4,5-tetrahydrodipicolinate + NADH + H+ (R04198, EC 1.17.1.8). Catalysed by 4-hydroxy-tetrahydrodipicolinate reductase: dapB (MACH26_15590).
  2,3,4,5-Tetrahydrodipicolinate <=> (2S,4S)-4-Hydroxy-2,3,4,5-tetrahydrodipicolinate. 2,3,4,5-Tetrahydrodipicolinate + NADP+ + H2O <=> (2S,4S)-4-Hydroxy-2,3,4,5-tetrahydrodipicolinate + NADPH + H+ (R04199, EC 1.17.1.8). Catalysed by 4-hydroxy-tetrahydrodipicolinate reductase: dapB.
  2,3,4,5-Tetrahydrodipicolinate <=> N-Succinyl-2-L-amino-6-oxoheptanedioate. Succinyl-CoA + 2,3,4,5-Tetrahydrodipicolinate + H2O <=> CoA + N-Succinyl-2-L-amino-6-oxoheptanedioate (R04365, EC 2.3.1.117). Catalysed by 2,3,4,5-tetrahydropyridine-2,6-dicarboxylate N-succinyltransferase: dapD (MACH26_31430).
  N-Succinyl-LL-2,6-diaminoheptanedioate <=> N-Succinyl-2-L-amino-6-oxoheptanedioate. N-Succinyl-LL-2,6-diaminoheptanedioate + 2-Oxoglutarate <=> N-Succinyl-2-L-amino-6-oxoheptanedioate + L-Glutamate (R04475, EC 2.6.1.17). Catalysed by acetylornithine/N-succinyldiaminopimelate aminotransferase: argD (MACH26_37220).
  Chloroacetaldehyde <=> Chloroacetic acid. Chloroacetaldehyde + NAD+ + H2O <=> Chloroacetic acid + NADH + H+ (R05286, EC 1.2.1.3). Catalysed by aldehyde dehydrogenase (NAD+): MACH26_01890.
  trans-3-Chloro-2-propene-1-ol <=> trans-3-Chloroallyl aldehyde. trans-3-Chloro-2-propene-1-ol + NAD+ <=> trans-3-Chloroallyl aldehyde + NADH + H+ (R05233, EC 1.1.1.1). Catalysed by S-(hydroxymethyl)glutathione dehydrogenase / alcohol dehydrogenase: frmA.
  trans-3-Chloroallyl aldehyde <=> trans-3-Chloroacrylic acid. trans-3-Chloroallyl aldehyde + H2O <=> trans-3-Chloroacrylic acid + 2 H+ (R05237, EC 1.2.1.3). Catalysed by aldehyde dehydrogenase (NAD+): MACH26_01890.
  cis-3-Chloro-2-propene-1-ol <=> cis-3-Chloroallyl aldehyde. cis-3-Chloro-2-propene-1-ol + NAD+ <=> cis-3-Chloroallyl aldehyde + NADH + H+ (R05234, EC 1.1.1.1). Catalysed by S-(hydroxymethyl)glutathione dehydrogenase / alcohol dehydrogenase: frmA.
  cis-3-Chloroallyl aldehyde <=> cis-3-Chloroacrylic acid. cis-3-Chloroallyl aldehyde + H2O <=> cis-3-Chloroacrylic acid + 2 H+ (R05238, EC 1.2.1.3). Catalysed by aldehyde dehydrogenase (NAD+): MACH26_01890.
  Benzoylacetyl-CoA <=> Benzoyl-CoA. Benzoylacetyl-CoA + CoA <=> Benzoyl-CoA + Acetyl-CoA (R05506, EC 2.3.1.16). Catalysed by acetyl-CoA acyltransferase: fadA, fadI.
  1-Hydroxymethylnaphthalene <=> 1-Naphthaldehyde. 1-Hydroxymethylnaphthalene + NAD+ <=> 1-Naphthaldehyde + NADH + H+ (R06917, EC 1.1.1.1). Catalysed by S-(hydroxymethyl)glutathione dehydrogenase / alcohol dehydrogenase: frmA.
  (2-Naphthyl)methanol <=> 2-Naphthaldehyde. (2-Naphthyl)methanol + NAD+ <=> 2-Naphthaldehyde + NADH + H+ (R06927, EC 1.1.1.1). Catalysed by S-(hydroxymethyl)glutathione dehydrogenase / alcohol dehydrogenase: frmA.
  2-Phenylacetamide <=> Phenylacetic acid. 2-Phenylacetamide + H2O <=> Phenylacetic acid + Ammonia (R02540, EC 3.5.1.4). Catalysed by amidase: MACH26_20460, gatAX.
  Benzamide <=> Benzoate. Benzamide + H2O <=> Benzoate + Ammonia (R05590, EC 3.5.1.4). Catalysed by amidase: MACH26_20460, gatAX.
  Trinitrotoluene <=> 4-Hydroxylamino-2,6-dinitrotoluene. Trinitrotoluene + 2 NADPH + 2 H+ <=> 4-Hydroxylamino-2,6-dinitrotoluene + 2 NADP+ + H2O (R08014, EC 1.-.-.-). Catalysed by N-ethylmaleimide reductase: MACH26_26790.
  Trinitrotoluene <=> 4-Hydroxylamino-2,6-dinitrotoluene. Trinitrotoluene + 2 NADH + 2 H+ <=> 4-Hydroxylamino-2,6-dinitrotoluene + 2 NAD+ + H2O (R08017, EC 1.-.-.-). Catalysed by N-ethylmaleimide reductase: MACH26_26790.
  Trinitrotoluene <=> 2-Hydroxylamino-4,6-dinitrotoluene. Trinitrotoluene + 2 NADH + 2 H+ <=> 2-Hydroxylamino-4,6-dinitrotoluene + 2 NAD+ + H2O (R08042, EC 1.-.-.-). Catalysed by N-ethylmaleimide reductase: MACH26_26790.
  Oxamate <=> Ammonia + Oxalate. Oxamate + H2O <=> Oxalate + Ammonia (R11617, EC 3.5.1.126). Catalysed by oxamate amidohydrolase: MACH26_20450.
  3,24-Dioxocholest-4-en-26-oyl-CoA <=> 3-Oxochol-4-en-24-oyl-CoA. 3,24-Dioxocholest-4-en-26-oyl-CoA + CoA <=> 3-Oxochol-4-en-24-oyl-CoA + Propanoyl-CoA (R13467, EC 2.3.1.16). Catalysed by acetyl-CoA acyltransferase: fadA, fadI.
  3,22-Dioxochol-4-en-24-oyl-CoA <=> 3-Oxopregnene-20-carboxyl-CoA. 3,22-Dioxochol-4-en-24-oyl-CoA + CoA <=> 3-Oxopregnene-20-carboxyl-CoA + Acetyl-CoA (R13471, EC 2.3.1.16). Catalysed by acetyl-CoA acyltransferase: fadA, fadI.
  3-[(3aS,4S,5R,7aS)-5-Hydroxy-7a-methyl-1-oxooctahydro-1H-inden-4-yl]-3-oxopropanoyl-CoA <=> (3aS,4S,5R,7aS)-5-Hydroxy-7a-methyl-1-oxooctahydro-1H-indene-4-carboxyl-CoA + Acetyl-CoA. 3-[(3aS,4S,5R,7aS)-5-Hydroxy-7a-methyl-1-oxooctahydro-1H-inden-4-yl]-3-oxopropanoyl-CoA + CoA <=> (3aS,4S,5R,7aS)-5-Hydroxy-7a-methyl-1-oxooctahydro-1H-indene-4-carboxyl-CoA + Acetyl-CoA (R13479, EC 2.3.1.16). Catalysed by acetyl-CoA acyltransferase: fadA, fadI.
  9-Carboxy-6-methyl-3,7-dioxononanoyl-CoA <=> 7-Carboxy-4-methyl-5-oxoheptanoyl-CoA. 9-Carboxy-6-methyl-3,7-dioxononanoyl-CoA + CoA <=> 7-Carboxy-4-methyl-5-oxoheptanoyl-CoA + Acetyl-CoA (R13483, EC 2.3.1.16). Catalysed by acetyl-CoA acyltransferase: fadA, fadI.

[Other genes on the map]
  MACH26_09690: cupin [K26933; EC 4.2.99.25]

[Modules complete in this genome]
  Pentose phosphate pathway (Pentose phosphate cycle) (M00004)
  Pentose phosphate pathway, oxidative phase, glucose-6P => ribulose-5P (M00006)
  Pentose phosphate pathway, non-oxidative phase, fructose-6P => ribose-5P (M00007)
  Entner-Doudoroff pathway, glucose-6P => glyceraldehyde-3P + pyruvate (M00008)
  Assimilatory sulfate reduction, sulfate => H2S (M00176)
  CAM (Crassulacean acid metabolism), dark (M00168)
  Methylcitrate cycle (M00982)
